Transport, Outer Membrane Porin in an organism or community that the file does not name
Subsystem of SRR9275266.asm1 (Gibbons-Lab/2021_microbiome_course_data), a genome-scale metabolic model of an organism or community that the file does not name. It holds 79 reactions and 2 genes.
The model file names no subsystems; reactions are grouped by the subsystem or pathway that their identifiers have in BiGG, VMH, KEGG or MetaCyc, so a group may be only a fragment of its pathway.

1. 23cAMP transport via diffusion (extracellular to periplasm) (23CAMPtex)
   2',3'-Cyclic AMP [extracellular space] ⇌ 2',3'-Cyclic AMP [periplasm]

2. 23cCMP transport via diffusion (extracellular to periplasm) (23CCMPtex)
   2',3'-Cyclic CMP [extracellular space] ⇌ 2',3'-Cyclic CMP [periplasm]

3. 23cGMP transport via diffusion (extracellular to periplasm) (23CGMPtex)
   2',3'-Cyclic GMP [extracellular space] ⇌ 2',3'-Cyclic GMP [periplasm]

4. 23cUMP transport via diffusion (extracellular to periplasm) (23CUMPtex)
   2',3'-Cyclic UMP [extracellular space] ⇌ 2',3'-Cyclic UMP [periplasm]

5. N-Acetyl-D-glucosamine transport via diffusion (extracellular to periplasm) (ACGAtex)
   N-Acetyl-D-glucosamine [extracellular space] ⇌ N-Acetyl-D-glucosamine [periplasm]

6. L-alanine transport via diffusion (extracellular to periplasm) (ALAtex)
   L-Alanine [extracellular space] ⇌ L-Alanine [periplasm]

7. GlcNAc-anhMurNAc transport via diffusion (extracellular to periplasm) (ANHGMtex)
   N-Acetyl-D-glucosamine(anhydrous)N-Acetylmuramic acid [extracellular space] ⇌ N-Acetyl-D-glucosamine(anhydrous)N-Acetylmuramic acid [periplasm]

8. L-arginine transport via diffusion (extracellular to periplasm) (ARGtex)
   L-Arginine [extracellular space] ⇌ L-Arginine [periplasm]

9. L-asparagine transport via diffusion (extracellular to periplasm) (ASNtex)
   L-Asparagine [extracellular space] ⇌ L-Asparagine [periplasm]

10. Butyrate transport via diffusion (extracellular to periplasm) (BUTtex)
   Butyrate (n-C4:0) [extracellular space] ⇌ Butyrate (n-C4:0) [periplasm]

11. Cadmium (Cd+2) transport via diffusion (extracellular to periplasm) (CD2tex)
   Cadmium [extracellular space] ⇌ Cadmium [periplasm]

12. L-Cysteinylglycine transport via diffusion (extracellular to periplasm) (CGLYtex)
   Cys Gly [extracellular space] ⇌ Cys Gly [periplasm]

13. Cellobiose transport transport via diffusion extracellular to periplasm (CLBtex)
   Cellobiose [extracellular space] ⇌ Cellobiose [periplasm]

14. Chloramphenicol transport via diffusion (extracellular to periplasm) (CMtex)
   Chloramphenicol [extracellular space] ⇌ Chloramphenicol [periplasm]

15. CO2 transport via diffusion (extracellular to periplasm) (CO2tex)
   CO2 [extracellular space] ⇌ CO2 [periplasm]
   Genes: none (spontaneous)

16. L-carnitine transport via diffusion (extracellular to periplasm) (CRNtex)
   L-Carnitine [extracellular space] ⇌ L-Carnitine [periplasm]

17. DAMP transport via diffusion (extracellular to periplasm) (DAMPtex)
   DAMP [extracellular space] ⇌ DAMP [periplasm]

18. Decanoate transport via diffusion (extracellular to periplasm) (DCAtex)
   Decanoate (n-C10:0) [extracellular space] ⇌ Decanoate (n-C10:0) [periplasm]

19. DCMP transport via diffusion (extracellular to periplasm) (DCMPtex)
   DCMP [extracellular space] ⇌ DCMP [periplasm]

20. DGMP transport via diffusion (extracellular to periplasm) (DGMPtex)
   DGMP [extracellular space] ⇌ DGMP [periplasm]

21. DIMP transport via diffusion (extracellular to periplasm) (DIMPtex)
   DIMP C10H12N4O7P [extracellular space] ⇌ DIMP C10H12N4O7P [periplasm]

22. Doxorubicin transport via diffusion (extracellular to periplasm) (DOXRBCNtex)
   Doxorubicin [extracellular space] ⇌ Doxorubicin [periplasm]

23. DTMP transport via diffusion (extracellular to periplasm) (DTMPtex)
   DTMP [extracellular space] ⇌ DTMP [periplasm]

24. DUMP transport via diffusion (extracellular to periplasm) (DUMPtex)
   DUMP [extracellular space] ⇌ DUMP [periplasm]

25. Ethanolamine transport via diffusion (extracellular) (ETHAtex)
   Ethanolamine [extracellular space] ⇌ Ethanolamine [periplasm]

26. Iron (II) transport via diffusion (extracellular to periplasm) (FE2tex)
   Fe2+ [extracellular space] ⇌ Fe2+ [periplasm]
   Genes: k79_114_10

27. D-fructose transport via diffusion (extracellular to periplasm) (FRUtex)
   D-Fructose [extracellular space] ⇌ D-Fructose [periplasm]

28. L-fucose transport via diffusion (extracellular to periplasm) (FUCtex)
   L-Fucose [extracellular space] ⇌ L-Fucose [periplasm]

29. Fusidic acid transport via diffusion (extracellular to periplasm) (FUSAtex)
   Fusidic acid [extracellular space] ⇌ Fusidic acid [periplasm]

30. Beta D-galactose transport via diffusion (extracellular to periplasm) (GALBDtex)
   Beta D-Galactose [extracellular space] ⇌ Beta D-Galactose [periplasm]

31. L-glutamine transport via diffusion (extracellular to periplasm) (GLNtex)
   L-Glutamine [extracellular space] ⇌ L-Glutamine [periplasm]

32. Glycine betaine transport via diffusion (extracellular to periplasm) (GLYBtex)
   Glycine betaine [extracellular space] ⇌ Glycine betaine [periplasm]

33. Glycerol-2-phosphate transport via diffusion (extracellular to periplasm) (GLYC2Ptex)
   Glycerol 2-phosphate [extracellular space] ⇌ Glycerol 2-phosphate [periplasm]

34. H2O transport via diffusion (extracellular to periplasm) (H2Otex)
   H2O [extracellular space] ⇌ H2O [periplasm]
   Genes: none (spontaneous)

35. H2s transport via diffusion (extracellular to periplasm) (H2Stex)
   Hydrogen sulfide [extracellular space] ⇌ Hydrogen sulfide [periplasm]

36. L-histidine transport via diffusion (extracellular to periplasm) (HIStex)
   L-Histidine [extracellular space] ⇌ L-Histidine [periplasm]

37. Hexanoate transport via diffusion (extracellular to periplasm) (HXAtex)
   Hexanoate (n-C6:0) [extracellular space] ⇌ Hexanoate (n-C6:0) [periplasm]

38. L-isoleucine transport via diffusion (extracellular to periplasm) (ILEtex)
   L-Isoleucine [extracellular space] ⇌ L-Isoleucine [periplasm]

39. Indole transport via diffusion (extracellular to periplasm) (INDOLEtex)
   Indole [extracellular space] ⇌ Indole [periplasm]

40. L-alanyl-D-glutamate transport via diffusion (extracellular to periplasm) (LALADGLUtex)
   L-alanine-D-glutamate [extracellular space] ⇌ L-alanine-D-glutamate [periplasm]

41. L-alanyl-L-glutamate transport via diffusion (extracellular to periplasm) (LALALGLUtex)
   L-alanine-L-glutamate [extracellular space] ⇌ L-alanine-L-glutamate [periplasm]

42. Lactose transport via diffusion (extracellular to periplasm) (LCTStex)
   Lactose [extracellular space] ⇌ Lactose [periplasm]

43. L-Lyxose transport via diffusion (extracellular to periplasm) (LYXtex)
   L-Lyxose [extracellular space] ⇌ L-Lyxose [periplasm]

44. 2-O-alpha-mannosyl-D-glycerate transport via diffusion (extracellular to periplasm) (MANGLYCtex)
   2(alpha-D-Mannosyl)-D-glycerate [extracellular space] ⇌ 2(alpha-D-Mannosyl)-D-glycerate [periplasm]

45. D-mannose transport via diffusion (extracellular to periplasm) (MANtex)
   D-Mannose [extracellular space] ⇌ D-Mannose [periplasm]

46. Methanol transport via diffusion (extracellular to periplasm) (MEOHtex)
   Methanol [extracellular space] ⇌ Methanol [periplasm]
   Genes: none (spontaneous)

47. L-methionine transport via diffusion (extracellular to periplasm) (METtex)
   L-Methionine [extracellular space] ⇌ L-Methionine [periplasm]

48. Magnesium (Mg+2) transport via diffusion (extracellular to periplasm) (MG2tex)
   Magnesium [extracellular space] ⇌ Magnesium [periplasm]

49. Ammonia transport via diffusion (extracellular to periplasm) (NH4tex)
   Ammonium [extracellular space] ⇌ Ammonium [periplasm]
   Genes: none (spontaneous)

50. Nickel transport via diffusion (extracellular to periplasm) (NI2tex)
   Nickel [extracellular space] ⇌ Nickel [periplasm]

51. Nitrite transport via diffusion (extracellular to periplasm) (NO2tex)
   Nitrite [extracellular space] ⇌ Nitrite [periplasm]

52. Nitrate transport via diffusion (extracellular to periplasm) (NO3tex)
   Nitrate [extracellular space] ⇌ Nitrate [periplasm]

53. Nitric oxide transport via diffusion (extracellular to periplasm) (NOtex)
   Nitric oxide [extracellular space] ⇌ Nitric oxide [periplasm]

54. Oxygen transport via diffusion (extracellular to periplasm) (O2tex)
   O2 [extracellular space] ⇌ O2 [periplasm]
   Genes: none (spontaneous)

55. Octanoate transport via diffusion (extracellular to periplasm) (OCTAtex)
   Octanoate (n-C8:0) [extracellular space] ⇌ Octanoate (n-C8:0) [periplasm]

56. Ornithine transport via diffusion (extracellular to periplasm) (ORNtex)
   Ornithine [extracellular space] ⇌ Ornithine [periplasm]

57. Phenethylacetaldehyde transport via diffusion (extracellular to periplasm) (PACALDtex)
   Phenylacetaldehyde [extracellular space] ⇌ Phenylacetaldehyde [periplasm]

58. Phenethylamine transport via diffusion (extracellular to periplasm) (PEAMNtex)
   Phenethylamine [extracellular space] ⇌ Phenethylamine [periplasm]

59. Phosphonate transport via diffusion (extracellular to periplasm) (PPTtex)
   Phosphonate [extracellular space] ⇌ Phosphonate [periplasm]

60. L-Prolinylglycine transport via diffusion (extracellular to periplasm) (PROGLYtex)
   L-Prolinylglycine [extracellular space] ⇌ L-Prolinylglycine [periplasm]

61. L-proline transport via diffusion (extracellular to periplasm) (PROtex)
   L-Proline [extracellular space] ⇌ L-Proline [periplasm]

62. Phospho-L-serine transport via diffusion (extracellular to periplasm) (PSERtex)
   O-Phospho-L-serine [extracellular space] ⇌ O-Phospho-L-serine [periplasm]

63. Putrescine transport via diffusion (extracellular to periplasm) (PTRCtex)
   Putrescine [extracellular space] ⇌ Putrescine [periplasm]

64. Ribose 5-phosphate transport via diffusion (extracellular to periplasm) (R5Ptex)
   Alpha-D-Ribose 5-phosphate [extracellular space] ⇌ Alpha-D-Ribose 5-phosphate [periplasm]

65. L-rhamnose transport via diffusion (extracellular to periplasm) (RMNtex)
   L-Rhamnose [extracellular space] ⇌ L-Rhamnose [periplasm]

66. Salmochelin SX via diffusion extracellular to periplasm (SALCHSXtex)
   Salmochelin-SX [extracellular space] ⇌ Salmochelin-SX [periplasm]

67. Selenate transport via diffusion (extracellular to periplasm) (SELtex)
   Selenate [extracellular space] ⇌ Selenate [periplasm]

68. Selenite transport via diffusion (extracellular to periplasm) (SLNTtex)
   Selenite [extracellular space] ⇌ Selenite [periplasm]

69. Sulfite transport via diffusion (extracellular to periplasm) (SO3tex)
   Sulfite [extracellular space] ⇌ Sulfite [periplasm]

70. Sulfate transport via diffusion (extracellular to periplasm) (SO4tex)
   Sulfate [extracellular space] ⇌ Sulfate [periplasm]
   Genes: k79_44_46

71. Sucrose transport transport via diffusion (extracellular to periplasm) (SUCRtex)
   Sucrose [extracellular space] ⇌ Sucrose [periplasm]

72. Phospho-L-threonine transport via diffusion (extracellular to periplasm) (THRPtex)
   L-Threonine O-3-phosphate [extracellular space] ⇌ L-Threonine O-3-phosphate [periplasm]

73. Trehalose transport via diffusion (extracellular to periplasm) (TREtex)
   Trehalose [extracellular space] ⇌ Trehalose [periplasm]

74. Thiosulfate transport via diffusion (extracellular to periplasm) (TSULtex)
   Thiosulfate [extracellular space] ⇌ Thiosulfate [periplasm]

75. Tetracycline transport via diffusion (extracellular to periplasm) (TTRCYCtex)
   Tetracycline [extracellular space] ⇌ Tetracycline [periplasm]

76. UDPglucose transport via diffusion (extracellular to periplasm) (UDPGtex)
   UDPglucose [extracellular space] ⇌ UDPglucose [periplasm]

77. L-valine transport via diffusion (extracellular to periplasm) (VALtex)
   L-Valine [extracellular space] ⇌ L-Valine [periplasm]

78. XMP transport via diffusion (extracellular to periplasm) (XMPtex)
   Xanthosine 5'-phosphate [extracellular space] ⇌ Xanthosine 5'-phosphate [periplasm]

79. D-xylose transport via diffusion (extracellular to periplasm) (XYLtex)
   D-Xylose [extracellular space] ⇌ D-Xylose [periplasm]

Genes: k79_114_10, k79_44_46